Pathway: Biosynthesis of nucleotide sugars - Xanthomonas vasicola pv. vasculorum
KEGG pathway xva01250
Organism: Xanthomonas vasicola pv. vasculorum (Prokaryotes > Bacteria > other Gammaproteobacteria > Xanthomonas)
The steps and any description are KEGG's general ones. This genome's genes are matched to them by orthology.
Class: Pathway map

UDP-MurNAc biosynthesis, Fru-6P => UDP-MurNAc (module M00995, complete in this genome):
Step 1: D-Fructose 6-phosphate => D-Glucosamine 6-phosphate. L-Glutamine + D-Fructose 6-phosphate <=> L-Glutamate + D-Glucosamine 6-phosphate (R00768, EC 2.6.1.16). Catalysed by glutamine---fructose-6-phosphate transaminase (isomerizing): C7V42_03805, glmS (C7V42_18640).
Step 2: D-Glucosamine 6-phosphate => alpha-D-Glucosamine 1-phosphate. alpha-D-Glucosamine 1-phosphate <=> D-Glucosamine 6-phosphate (R02060, EC 5.4.2.10). Catalysed by phosphoglucosamine mutase: C7V42_13815.
Step 3: alpha-D-Glucosamine 1-phosphate => N-Acetyl-alpha-D-glucosamine 1-phosphate. Acetyl-CoA + alpha-D-Glucosamine 1-phosphate <=> CoA + N-Acetyl-alpha-D-glucosamine 1-phosphate (R05332, EC 2.3.1.157). Catalysed by bifunctional UDP-N-acetylglucosamine pyrophosphorylase / glucosamine-1-phosphate N-acetyltransferase: glmU (C7V42_18675).
Step 4: N-Acetyl-alpha-D-glucosamine 1-phosphate => UDP-N-acetyl-alpha-D-glucosamine. UTP + N-Acetyl-alpha-D-glucosamine 1-phosphate <=> Diphosphate + UDP-N-acetyl-alpha-D-glucosamine (R00416, EC 2.7.7.23). Catalysed by bifunctional UDP-N-acetylglucosamine pyrophosphorylase / glucosamine-1-phosphate N-acetyltransferase: glmU.
Step 5: UDP-N-acetyl-alpha-D-glucosamine => UDP-N-acetyl-3-(1-carboxyvinyl)-D-glucosamine. Phosphoenolpyruvate + UDP-N-acetyl-alpha-D-glucosamine <=> UDP-N-acetyl-3-(1-carboxyvinyl)-D-glucosamine + Orthophosphate (R00660, EC 2.5.1.7). Catalysed by UDP-N-acetylglucosamine 1-carboxyvinyltransferase: murA (C7V42_15145).
Step 6: UDP-N-acetyl-3-(1-carboxyvinyl)-D-glucosamine => UDP-N-acetylmuramate. UDP-N-acetylmuramate + NAD+ <=> UDP-N-acetyl-3-(1-carboxyvinyl)-D-glucosamine + NADH + H+ (R03191, EC 1.3.1.98). Catalysed by UDP-N-acetylmuramate dehydrogenase: C7V42_12920. Alternatively: UDP-N-acetylmuramate + NADP+ <=> UDP-N-acetyl-3-(1-carboxyvinyl)-D-glucosamine + NADPH + H+ (R03192, EC 1.3.1.98). Catalysed by UDP-N-acetylmuramate dehydrogenase: C7V42_12920.

CMP-KDO biosynthesis, ribulose-5P => CMP-KDO (module M00063, complete in this genome):
Step 1: D-Ribulose 5-phosphate => D-Arabinose 5-phosphate. D-Arabinose 5-phosphate <=> D-Ribulose 5-phosphate (R01530, EC 5.3.1.13). Catalysed by arabinose-5-phosphate isomerase: C7V42_15155.
Step 2: D-Arabinose 5-phosphate => 3-Deoxy-D-manno-octulosonate 8-phosphate. 3-Deoxy-D-manno-octulosonate 8-phosphate + Orthophosphate <=> Phosphoenolpyruvate + D-Arabinose 5-phosphate + H2O (R03254, EC 2.5.1.55). Catalysed by 2-dehydro-3-deoxyphosphooctonate aldolase (KDO 8-P synthase): C7V42_13400.
Step 3: 3-Deoxy-D-manno-octulosonate 8-phosphate => 3-Deoxy-D-manno-octulosonate. 3-Deoxy-D-manno-octulosonate 8-phosphate + H2O <=> 3-Deoxy-D-manno-octulosonate + Orthophosphate (R03350, EC 3.1.3.45). Catalysed by 3-deoxy-D-manno-octulosonate 8-phosphate phosphatase (KDO 8-P phosphatase): C7V42_15160.
Step 4: 3-Deoxy-D-manno-octulosonate => CMP-3-deoxy-D-manno-octulosonate. CTP + 3-Deoxy-D-manno-octulosonate <=> Diphosphate + CMP-3-deoxy-D-manno-octulosonate (R03351, EC 2.7.7.38). Catalysed by 3-deoxy-manno-octulosonate cytidylyltransferase (CMP-KDO synthetase): C7V42_11260.

dTDP-L-Rha biosynthesis, Glc-1P => dTDP-L-Rha (module M00793, complete in this genome):
Step 1: D-Glucose 1-phosphate => dTDP-glucose. dTTP + D-Glucose 1-phosphate <=> Diphosphate + dTDP-glucose (R02328, EC 2.7.7.24). Catalysed by glucose-1-phosphate thymidylyltransferase: rfbA (C7V42_18375).
Step 2: dTDP-glucose => dTDP-4-oxo-6-deoxy-D-glucose. dTDP-glucose <=> dTDP-4-oxo-6-deoxy-D-glucose + H2O (R06513, EC 4.2.1.46). Catalysed by dTDP-glucose 4,6-dehydratase: rfbB (C7V42_18380).
Step 3: dTDP-4-oxo-6-deoxy-D-glucose <=> dTDP-4-dehydro-beta-L-rhamnose (R06514, EC 5.1.3.13). Catalysed by dTDP-4-dehydrorhamnose 3,5-epimerase: rfbC (C7V42_18370).
Step 4: dTDP-4-dehydro-beta-L-rhamnose => dTDP-L-rhamnose. dTDP-L-rhamnose + NADP+ <=> dTDP-4-dehydro-beta-L-rhamnose + NADPH + H+ (R02777, EC 1.1.1.133). Catalysed by dTDP-4-dehydrorhamnose reductase: rfbD (C7V42_18365).

UDP-MurNAc biosynthesis, anhMurNAc => UDP-MurNAc (module M00996, complete in this genome):
Step 1: 1,6-Anhydro-N-acetyl-beta-muramate => N-Acetylmuramic acid 6-phosphate. ATP + 1,6-Anhydro-N-acetyl-beta-muramate + H2O <=> ADP + N-Acetylmuramic acid 6-phosphate (R12755, EC 2.7.1.170). Catalysed by anhydro-N-acetylmuramic acid kinase: C7V42_20050.
Step 2: N-Acetylmuramic acid 6-phosphate => N-Acetylmuramate. N-Acetylmuramic acid 6-phosphate + H2O <=> N-Acetylmuramate + Orthophosphate (R11785, EC 3.1.3.105). Catalysed by N-acetyl-D-muramate 6-phosphate phosphatase: gph (C7V42_10305).
Step 3: N-Acetylmuramate => N-Acetylmuramic acid alpha-1-phosphate. N-Acetylmuramate + ATP <=> N-Acetylmuramic acid alpha-1-phosphate + ADP (R11024, EC 2.7.1.221). Catalysed by N-acetylmuramate 1-kinase: C7V42_15075.
Step 4: N-Acetylmuramic acid alpha-1-phosphate => UDP-N-acetylmuramate. N-Acetylmuramic acid alpha-1-phosphate + UTP <=> UDP-N-acetylmuramate + Diphosphate (R11025, EC 2.7.7.99). Catalysed by N-acetyl-alpha-D-muramate 1-phosphate uridylyltransferase: C7V42_15080.

UDP-Glc biosynthesis, Glc => UDP-Glc (module M00549, complete in this genome):
Step 1: alpha-D-Glucose => alpha-D-Glucose 6-phosphate. ATP + alpha-D-Glucose <=> ADP + alpha-D-Glucose 6-phosphate (R01786, EC 2.7.1.2). Catalysed by glucokinase: C7V42_11155, C7V42_15645, C7V42_15965.
Step 2: alpha-D-Glucose 6-phosphate => D-Glucose 1-phosphate. D-Glucose 1-phosphate <=> alpha-D-Glucose 6-phosphate (R00959, EC 5.4.2.2). Catalysed by phosphomannomutase / phosphoglucomutase: C7V42_18355, C7V42_20120.
Step 3: D-Glucose 1-phosphate => UDP-glucose. UTP + D-Glucose 1-phosphate <=> Diphosphate + UDP-glucose (R00289, EC 2.7.7.9). Catalysed by UTP--glucose-1-phosphate uridylyltransferase: galU (C7V42_10710).

GDP-Man biosynthesis, Fru-6P => GDP-Man (module M01000, complete in this genome):
Step 1: D-Fructose 6-phosphate <=> D-Mannose 6-phosphate. D-Mannose 6-phosphate <=> D-Fructose 6-phosphate (R00772, EC 5.3.1.8). Catalysed by mannose-1-phosphate guanylyltransferase / mannose-6-phosphate isomerase: C7V42_18360.
Step 2: D-Mannose 6-phosphate <=> D-Mannose 1-phosphate (R01818, EC 5.4.2.8). Catalysed by phosphomannomutase / phosphoglucomutase: C7V42_18355, C7V42_20120.
Step 3: D-Mannose 1-phosphate => GDP-mannose. GTP + D-Mannose 1-phosphate <=> Diphosphate + GDP-mannose (R00885, EC 2.7.7.13). Catalysed by mannose-1-phosphate guanylyltransferase / mannose-6-phosphate isomerase: C7V42_18360.

GDP-D-Rha biosynthesis, GDP-Man => GDP-D-Rha (module M01018, complete in this genome):
Step 1: GDP-mannose => GDP-4-dehydro-6-deoxy-D-mannose. GDP-mannose <=> GDP-4-dehydro-6-deoxy-D-mannose + H2O (R00888, EC 4.2.1.47). Catalysed by GDPmannose 4,6-dehydratase: gmd (C7V42_18450).
Step 2: GDP-4-dehydro-6-deoxy-D-mannose => GDP-6-deoxy-D-mannose. GDP-6-deoxy-D-mannose + NAD+ <=> GDP-4-dehydro-6-deoxy-D-mannose + NADH + H+ (R03397, EC 1.1.1.281). Catalysed by GDP-4-dehydro-6-deoxy-D-mannose reductase: C7V42_18455. Alternatively: GDP-6-deoxy-D-mannose + NADP+ <=> GDP-4-dehydro-6-deoxy-D-mannose + NADPH + H+ (R03399, EC 1.1.1.281). Catalysed by GDP-4-dehydro-6-deoxy-D-mannose reductase: C7V42_18455.

UDP-GlcA/GalA biosynthesis, UDP-Glc => UDP-GlcA => UDP-GalA (module M00999, complete in this genome):
Step 1: UDP-glucose => UDP-glucuronate. UDP-glucose + H2O + 2 NAD+ <=> UDP-glucuronate + 2 NADH + 2 H+ (R00286, EC 1.1.1.22). Catalysed by UDPglucose 6-dehydrogenase: C7V42_08400.
Step 2: UDP-glucuronate <=> UDP-D-galacturonate (R01385, EC 5.1.3.6). Catalysed by UDP-glucuronate 4-epimerase: C7V42_20100.

UDP-Galf biosynthesis, UDP-Glc => UDP-Galf (module M01004, complete in this genome):
Step 1: UDP-glucose <=> UDP-alpha-D-galactose (R00291, EC 5.1.3.2). Catalysed by UDP-glucose 4-epimerase: galE (C7V42_19205).
Step 2: UDP-alpha-D-galactose <=> UDP-alpha-D-galactofuranose (R00505, EC 5.4.99.9). Catalysed by UDP-galactopyranose mutase: glf (C7V42_19215).

UDP-GalNAcA biosynthesis, UDP-GlcNAc => UDP-GalNAcA (module M01036, partly present):
Step 1: UDP-N-acetyl-alpha-D-glucosamine => UDP-N-acetyl-2-amino-2-deoxy-D-glucuronate. UDP-N-acetyl-alpha-D-glucosamine + 2 NAD+ + H2O <=> UDP-N-acetyl-2-amino-2-deoxy-D-glucuronate + 2 NADH + 2 H+ (R00421, EC 1.1.1.136). Catalysed by UDP-N-acetyl-D-glucosamine/UDP-N-acetyl-D-galactosamine dehydrogenase: C7V42_11305.
Step 2: UDP-N-acetyl-2-amino-2-deoxy-D-glucuronate <=> UDP-N-acetyl-D-galactosaminuronic acid. Reaction R08706. No gene is listed for this step.
Step 3: From the substrate of step 1: UDP-N-acetyl-alpha-D-glucosamine <=> UDP-N-acetyl-D-galactosamine. Reaction R00418. No gene is listed for this step.
Step 4: UDP-N-acetyl-D-galactosamine => UDP-N-acetyl-D-galactosaminuronic acid. UDP-N-acetyl-D-galactosamine + 2 NAD+ + H2O <=> UDP-N-acetyl-D-galactosaminuronic acid + 2 NADH + 2 H+ (R06894, EC 1.1.1.-). Catalysed by UDP-N-acetyl-D-glucosamine/UDP-N-acetyl-D-galactosamine dehydrogenase: C7V42_11305.

Further reactions:
* alpha-D-Glucose 6-phosphate <=> D-Fructose 6-phosphate (R13199, EC 5.3.1.9). Catalysed by glucose-6-phosphate isomerase: C7V42_13015.
* UDP-L-arabinose <=> UDP-L-arabinofuranose (R09009, EC 5.4.99.9). Catalysed by UDP-galactopyranose mutase: glf.
* N-Acetyl-D-glucosamine => N-Acetyl-alpha-D-glucosamine 1-phosphate. N-Acetyl-D-glucosamine + ATP <=> N-Acetyl-alpha-D-glucosamine 1-phosphate + ADP (R08968, EC 2.7.1.162, 2.7.1.-). Catalysed by N-acetylmuramate 1-kinase: C7V42_15075.
* D-Fructose => D-Fructose 6-phosphate. ATP + D-Fructose <=> ADP + D-Fructose 6-phosphate (R00760, EC 2.7.1.4). Catalysed by fructokinase: C7V42_08430.

Modules complete in this genome:
* CMP-KDO biosynthesis, ribulose-5P => CMP-KDO (M00063)
* UDP-Glc biosynthesis, Glc => UDP-Glc (M00549)
* dTDP-L-Rha biosynthesis, Glc-1P => dTDP-L-Rha (M00793)
* UDP-GlcNAc biosynthesis, prokaryotes, Fru-6P => UDP-GlcNAc (M00909)
* UDP-MurNAc biosynthesis, Fru-6P => UDP-MurNAc (M00995)
* UDP-GlcA/GalA biosynthesis, UDP-Glc => UDP-GlcA => UDP-GalA (M00999)
* UDP-MurNAc biosynthesis, anhMurNAc => UDP-MurNAc (M00996)
* UDP-Galf biosynthesis, UDP-Glc => UDP-Galf (M01004)
* GDP-Man biosynthesis, Fru-6P => GDP-Man (M01000)
* GDP-D-Rha biosynthesis, GDP-Man => GDP-D-Rha (M01018)
